iG2583_1286 (pascalaldo/bigg_models_data): Threonine and Lysine Metabolism
Organism: an organism or community that the file does not name
19 reactions and 19 genes.

1. aspartate kinase, EC 2.7.2.4
   L-Aspartate + ATP <=> ADP + 4-Phospho-L-aspartate  (cytosol)
   Genes: G2583_0002 or G2583_4752 or G2583_4849

2. aspartate-semialdehyde dehydrogenase, EC 1.2.1.11
   Phosphate + NADP+ + L-Aspartate 4-semialdehyde <=> H+ + 4-Phospho-L-aspartate + NADPH  (cytosol)
   Genes: G2583_4134

3. L-allo-threonine dehydrogenase, EC 1.1.1.381
   L-Allo-threonine + NADP+ <=> L-2-Amino-3-oxobutanoate + H+ + NADPH  (cytosol)
   Genes: G2583_1906

4. L-2-amino-3-oxobutanoate decarboxylation (spontaneous), EC 1.1.1.381
   H+ + L-2-Amino-3-oxobutanoate => CO2 + Aminoacetone  (cytosol)
   Genes: none (spontaneous)

5. aminopropanol dehydrogenase reversible, EC 1.1.1.75, 2.3.1.37
   NADH + H+ + Aminoacetone <=> 1-Aminopropan-2-ol + NAD+  (cytosol)
   Genes: G2583_4757

6. homoserine dehydrogenase (NADPH), EC 1.1.1.3
   L-Homoserine + NADP+ <=> H+ + NADPH + L-Aspartate 4-semialdehyde  (cytosol)
   Genes: G2583_4752 or G2583_0002

7. dihydrodipicolinate synthase
   Pyruvate + L-Aspartate 4-semialdehyde => H+ + 2,3-Dihydrodipicolinate + 2 H2O  (cytosol)
   Genes: G2583_3001

8. dihydrodipicolinate reductase (NADPH), EC 1.3.1.26
   2,3-Dihydrodipicolinate + H+ + NADPH => 2,3,4,5-Tetrahydrodipicolinate + NADP+  (cytosol)
   Genes: G2583_0032

9. tetrahydrodipicolinate succinylase, EC 2.3.1.117
   Succinyl-CoA + 2,3,4,5-Tetrahydrodipicolinate + H2O => N-Succinyl-2-L-amino-6-oxoheptanedioate + CoA  (cytosol)
   Genes: G2583_0168

10. succinyldiaminopimelate transaminase, EC 2.6.1.17
   2-Oxoglutarate + N-Succinyl-LL-2,6-diaminoheptanedioate <=> L-Glutamate + N-Succinyl-2-L-amino-6-oxoheptanedioate  (cytosol)
   Genes: G2583_4065

11. homoserine kinase, EC 2.7.1.39
   L-Homoserine + ATP => H+ + O-Phospho-L-homoserine + ADP  (cytosol)
   Genes: G2583_0003

12. threonine synthase, EC 4.2.3.1
   O-Phospho-L-homoserine + H2O => L-Threonine + Phosphate  (cytosol)
   Genes: G2583_0004

13. Threonine aldolase
   L-Threonine => Acetaldehyde + Glycine  (cytosol)
   Genes: G2583_3081 or G2583_1107

14. phospho-L-threonine phosphatase (periplasmic), EC 3.1.3
   H2O + L-Threonine O-3-phosphate => L-Threonine + Phosphate  (periplasm)
   Genes: G2583_4880

15. succinyl-diaminopimelate desuccinylase, EC 3.5.1.18
   H2O + N-Succinyl-LL-2,6-diaminoheptanedioate => LL-2,6-Diaminoheptanedioate + Succinate  (cytosol)
   Genes: G2583_2994

16. diaminopimelate epimerase, EC 5.1.1.7
   LL-2,6-Diaminoheptanedioate <=> meso-2,6-Diaminoheptanedioate  (cytosol)
   Genes: G2583_4606

17. diaminopimelate decarboxylase, EC 4.1.1.20
   meso-2,6-Diaminoheptanedioate + H+ => CO2 + L-Lysine  (cytosol)
   Genes: G2583_3495

18. lysine decarboxylase, EC 4.1.1.18
   L-Lysine + H+ => CO2 + 1,5-Diaminopentane  (cytosol)
   Genes: G2583_0189

19. L-allo-Threonine Aldolase
   L-Allo-threonine => Acetaldehyde + Glycine  (cytosol)
   Genes: G2583_3081 or G2583_1107

Genes: G2583_4757, G2583_4134, G2583_0002, G2583_4752, G2583_4849, G2583_1906, G2583_3495, G2583_4606, G2583_0032, G2583_3001, G2583_0003, G2583_0189, G2583_4880, G2583_2994, G2583_4065, G2583_0168, G2583_3081, G2583_1107, G2583_0004